Streptomycin biosynthesis - Campylobacter jejuni 4031
KEGG pathway cjx00521
Organism: Campylobacter jejuni 4031 (Prokaryotes > Bacteria > Campylobacterota > Campylobacter)
Derived from the reference map by orthology, which does not show that the pathway is active here.
Only part of this genome's gene assignments is listed here.
Class: Metabolism > Biosynthesis of other secondary metabolites

Streptomycin is an aminocyclitol-aminoglycoside antibiotic produced by Streptomyces griseus. Streptomycin consists of aminocyclitol (streptidine), 6-deoxyhexose (streptose), and N-methyl-L-glucosamine moieties, which are formed by independent biosynthetic pathways. All of the moieties are derived from D-glucose. The streptidine moiety is synthesized via myo-inositol, which is then oxidized at C-1 and transaminated to give scyllo-inosamine. After phosphorylation, the compound is transamidinated by arginine. The same procedure is repeated at the C-3 position. The streptose moiety is made from D-glucose via a dTDP-glucose pathway. The exact biosynthetic route for the N-methyl-L-glucosamine moiety is unknown, though the biosynthetic gene cluster have been proposed.

dTDP-L-Rha biosynthesis, Glc-1P => dTDP-L-Rha (module M00793, partly present)
(1) D-Glucose 1-phosphate => dTDP-glucose. dTTP + D-Glucose 1-phosphate <=> Diphosphate + dTDP-glucose (R02328, EC 2.7.7.24). Catalysed by glucose-1-phosphate thymidylyltransferase: BN867_11270.
(2) dTDP-glucose => dTDP-4-oxo-6-deoxy-D-glucose. dTDP-glucose <=> dTDP-4-oxo-6-deoxy-D-glucose + H2O (R06513, EC 4.2.1.46). Catalysed by dTDP-glucose 4,6-dehydratase: BN867_11280.
(3) dTDP-4-oxo-6-deoxy-D-glucose <=> dTDP-4-dehydro-beta-L-rhamnose (R06514, EC 5.1.3.13). Catalysed by dTDP-4-dehydrorhamnose 3,5-epimerase: BN867_14050.
(4) dTDP-4-dehydro-beta-L-rhamnose => dTDP-L-rhamnose. Reaction R02777.

Further reactions
D-Glucose 1-phosphate <=> D-Glucose 6-phosphate (R08639, EC 5.4.2.2). Catalysed by phosphomannomutase / phosphoglucomutase: BN867_13870.
1D-myo-Inositol 3-phosphate => myo-Inositol. 1D-myo-Inositol 3-phosphate + H2O <=> myo-Inositol + Orthophosphate (R01187, EC 3.1.3.25). Catalysed by myo-inositol-1(or 4)-monophosphatase: BN867_01190.
